Pathway: Nucleotide metabolism - Actinoplanes sp. NBRC 14428
KEGG pathway actr01232
Organism: Actinoplanes sp. NBRC 14428 (Prokaryotes > Bacteria > Actinomycetota > Actinoplanes)
The steps and any description are KEGG's general ones. This genome's genes are matched to them by orthology.
Class: Pathway map

## Guanine ribonucleotide biosynthesis, IMP => GDP,GTP (module M00050, complete in this genome)
(1) IMP => Xanthosine 5'-phosphate. IMP + NAD+ + H2O <=> Xanthosine 5'-phosphate + NADH + H+ (R01130, EC 1.1.1.205). Catalysed by IMP dehydrogenase: guaB_1 (Asp14428_37620), guaB_2 (Asp14428_37630).
(2) Xanthosine 5'-phosphate => GMP. ATP + Xanthosine 5'-phosphate + Ammonia <=> AMP + Diphosphate + GMP (R01230, EC 6.3.5.2). Catalysed by GMP synthase (glutamine-hydrolysing): guaA_2 (Asp14428_37560). Alternatively: ATP + Xanthosine 5'-phosphate + L-Glutamine + H2O <=> AMP + Diphosphate + GMP + L-Glutamate (R01231, EC 6.3.5.2). Catalysed by GMP synthase (glutamine-hydrolysing): guaA_2.
(3) GMP <=> GDP. ATP + GMP <=> ADP + GDP (R00332, EC 2.7.4.8). Catalysed by guanylate kinase: gmk (Asp14428_72270).
(4) GDP <=> GTP. ATP + GDP <=> ADP + GTP (R00330, EC 2.7.4.6). Catalysed by nucleoside-diphosphate kinase: ndkA (Asp14428_30920).

## Pyrimidine ribonucleotide biosynthesis, UMP => UDP/UTP,CDP/CTP (module M00052, complete in this genome)
(1) UMP <=> UDP. ATP + UMP <=> ADP + UDP (R00158, EC 2.7.4.22). Catalysed by uridylate kinase: pyrH (Asp14428_62120).
(2) UDP <=> UTP. ATP + UDP <=> ADP + UTP (R00156, EC 2.7.4.6). Catalysed by nucleoside-diphosphate kinase: ndkA.
(3) UTP => CTP. ATP + UTP + Ammonia <=> ADP + Orthophosphate + CTP (R00571, EC 6.3.4.2). Catalysed by CTP synthase: pyrG (Asp14428_73160). Alternatively: ATP + UTP + L-Glutamine + H2O <=> ADP + Orthophosphate + CTP + L-Glutamate (R00573, EC 6.3.4.2). Catalysed by CTP synthase: pyrG.
(4) CTP <=> CDP. ATP + CDP <=> ADP + CTP (R00570, EC 2.7.4.6). Catalysed by nucleoside-diphosphate kinase: ndkA.

## Adenine ribonucleotide biosynthesis, IMP => ADP,ATP (module M00049, complete in this genome)
(1) IMP => N6-(1,2-Dicarboxyethyl)-AMP. GTP + IMP + L-Aspartate <=> GDP + Orthophosphate + N6-(1,2-Dicarboxyethyl)-AMP (R01135, EC 6.3.4.4). Catalysed by adenylosuccinate synthase: purA_1 (Asp14428_45880), purA_2 (Asp14428_69330).
(2) N6-(1,2-Dicarboxyethyl)-AMP => AMP. N6-(1,2-Dicarboxyethyl)-AMP <=> Fumarate + AMP (R01083, EC 4.3.2.2). Catalysed by adenylosuccinate lyase: Asp14428_45830.
(3) AMP <=> ADP. ATP + AMP <=> 2 ADP (R00127, EC 2.7.4.3). Catalysed by adenylate kinase: adk_1 (Asp14428_38360), adk_2 (Asp14428_72980).
(4) ADP <=> ATP. ATP + NDP <=> ADP + Nucleoside triphosphate (R00331, EC 2.7.4.6). Catalysed by nucleoside-diphosphate kinase: ndkA.

## Deoxyribonucleotide biosynthesis, ADP/GDP/CDP/UDP => dATP/dGTP/dCTP/dUTP (module M00053, partly present)
(1) ADP => dADP. dADP + Thioredoxin disulfide + H2O <=> Thioredoxin + ADP (R02017, EC 1.17.4.1). Catalysed by ribonucleoside-diphosphate reductase alpha chain: Asp14428_29440, nrdA (Asp14428_63380).
(2) dADP <=> dATP. ATP + dADP <=> ADP + dATP (R01137, EC 2.7.4.6). Catalysed by nucleoside-diphosphate kinase: ndkA.
(3) New starting compound: GDP => dGDP. dGDP + Thioredoxin disulfide + H2O <=> GDP + Thioredoxin (R02019, EC 1.17.4.1). Catalysed by ribonucleoside-diphosphate reductase alpha chain: Asp14428_29440, nrdA.
(4) dGDP <=> dGTP. ATP + dGDP <=> ADP + dGTP (R01857, EC 2.7.4.6). Catalysed by nucleoside-diphosphate kinase: ndkA.
(5) New starting compound: CDP => dCDP. dCDP + Thioredoxin disulfide + H2O <=> Thioredoxin + CDP (R02024, EC 1.17.4.1). Catalysed by ribonucleoside-diphosphate reductase alpha chain: Asp14428_29440, nrdA.
(6) dCDP <=> dCTP. ATP + dCDP <=> ADP + dCTP (R02326, EC 2.7.4.6). Catalysed by nucleoside-diphosphate kinase: ndkA.
(7) New starting compound: UDP <=> dUDP. dUDP + Thioredoxin disulfide + H2O <=> Thioredoxin + UDP (R02018, EC 1.17.4.1). Catalysed by ribonucleoside-diphosphate reductase alpha chain: Asp14428_29440, nrdA.
(8) dUDP <=> dUTP. ATP + dUDP <=> ADP + dUTP (R02331, EC 2.7.4.6). Catalysed by nucleoside-diphosphate kinase: ndkA.

## Pyrimidine deoxyribonucleotide biosynthesis, UDP => dTTP (module M00938, partly present)
(1) UDP <=> dUDP. Reaction R02018 (Asp14428_29440, nrdA), as in step 7 of module M00053.
(2) dUDP <=> dUTP. Reaction R02331 (ndkA), as in step 8 of module M00053.
(3) dUTP => dUMP. dUTP + H2O <=> dUMP + Diphosphate (R02100, EC 3.6.1.23). Catalysed by dUTP diphosphatase: dut (Asp14428_63730).
(4) dUMP => dTMP. dUMP + 5,10-Methylenetetrahydrofolate <=> Dihydrofolate + dTMP (R02101, EC 2.1.1.45). Catalysed by thymidylate synthase: thyA (Asp14428_64070).
(5) dTMP => dTDP. ATP + dTMP <=> ADP + dTDP (R02094, EC 2.7.4.9). Catalysed by dTMP kinase: Asp14428_31940, tmk (Asp14428_43050).
(6) dTDP <=> dTTP. ATP + dTDP <=> ADP + dTTP (R02093, EC 2.7.4.6). Catalysed by nucleoside-diphosphate kinase: ndkA.

## Adenine ribonucleotide degradation, AMP => Urate (module M00958, partly present)
(1) AMP => IMP. Reaction R00181. No gene is listed for this step.
(2) IMP => Inosine. IMP + H2O <=> Inosine + Orthophosphate (R01126, EC 3.1.3.5). Catalysed by 5'-nucleotidase: Asp14428_37380; 5'-nucleotidase: Asp14428_23220; 5'/3'-nucleotidase: surE (Asp14428_27910).
(3) From the substrate of step 1: AMP => Adenosine. AMP + H2O <=> Adenosine + Orthophosphate (R00183, EC 3.1.3.5). Catalysed by 5'-nucleotidase: Asp14428_37380; 5'-nucleotidase: Asp14428_23220; 5'/3'-nucleotidase: surE.
(4) Adenosine => Inosine. Adenosine + H2O <=> Inosine + Ammonia (R01560, EC 3.5.4.4). Catalysed by adenosine deaminase: Asp14428_54720.
(5) Inosine <=> Hypoxanthine. Reaction R01863. No gene is listed for this step.
(6) Hypoxanthine => Xanthine. Hypoxanthine + NAD+ + H2O <=> Xanthine + NADH + H+ (R01768, EC 1.17.1.4). Catalysed by xanthine dehydrogenase YagR molybdenum-binding subunit: Asp14428_14260; xanthine dehydrogenase YagS FAD-binding subunit: Asp14428_14250; xanthine dehydrogenase YagT iron-sulfur-binding subunit: Asp14428_14240, Asp14428_20260.
(7) Xanthine => Urate. Xanthine + NAD+ + H2O <=> Urate + NADH + H+ (R02103, EC 1.17.1.4). Catalysed by xanthine dehydrogenase YagR molybdenum-binding subunit: Asp14428_14260; xanthine dehydrogenase YagS FAD-binding subunit: Asp14428_14250; xanthine dehydrogenase YagT iron-sulfur-binding subunit: Asp14428_14240, Asp14428_20260.

## Further reactions
GMP => Guanosine. GMP + H2O <=> Guanosine + Orthophosphate (R01227, EC 3.1.3.5). Catalysed by 5'-nucleotidase: Asp14428_37380; 5'-nucleotidase: Asp14428_23220; 5'/3'-nucleotidase: surE.
Adenine <=> AMP. AMP + Diphosphate <=> Adenine + 5-Phospho-alpha-D-ribose 1-diphosphate (R00190, EC 2.4.2.7). Catalysed by adenine phosphoribosyltransferase: apt (Asp14428_46360), Asp14428_71480.
Hypoxanthine => IMP. IMP + Diphosphate <=> Hypoxanthine + 5-Phospho-alpha-D-ribose 1-diphosphate (R01132, EC 2.4.2.8). Catalysed by hypoxanthine phosphoribosyltransferase: hpt (Asp14428_50970), Asp14428_79020.
dGTP => Deoxyguanosine. dGTP + H2O <=> Deoxyguanosine + Triphosphate (R01856, EC 3.1.5.1). Catalysed by dGTPase: dgt_1 (Asp14428_29670), dgt_2 (Asp14428_64270).
dGMP => Deoxyguanosine. dGMP + H2O <=> Deoxyguanosine + Orthophosphate (R01968, EC 3.1.3.5). Catalysed by 5'-nucleotidase: Asp14428_37380; 5'-nucleotidase: Asp14428_23220; 5'/3'-nucleotidase: surE.
Guanine => GMP. GMP + Diphosphate <=> Guanine + 5-Phospho-alpha-D-ribose 1-diphosphate (R01229, EC 2.4.2.8). Catalysed by hypoxanthine phosphoribosyltransferase: hpt, Asp14428_79020.
dGMP <=> dGDP. ATP + dGMP <=> ADP + dGDP (R02090, EC 2.7.4.8). Catalysed by guanylate kinase: gmk.
Uracil => UMP. UMP + Diphosphate <=> Uracil + 5-Phospho-alpha-D-ribose 1-diphosphate (R00966, EC 2.4.2.9). Catalysed by uracil phosphoribosyltransferase: upp (Asp14428_54830); pyrimidine operon attenuation protein / uracil phosphoribosyltransferase: pyrR (Asp14428_72180).
UMP => Uridine. UMP + H2O <=> Uridine + Orthophosphate (R00963, EC 3.1.3.5). Catalysed by 5'-nucleotidase: Asp14428_37380; 5'-nucleotidase: Asp14428_23220; 5'/3'-nucleotidase: surE.
CMP => Cytidine. CMP + H2O <=> Cytidine + Orthophosphate (R00511, EC 3.1.3.5). Catalysed by 5'-nucleotidase: Asp14428_37380; 5'-nucleotidase: Asp14428_23220; 5'/3'-nucleotidase: surE.
CMP <=> CDP. ATP + CMP <=> ADP + CDP (R00512, EC 2.7.4.25). Catalysed by CMP/dCMP kinase: cmk (Asp14428_73390).
Cytidine => Uridine. Cytidine + H2O <=> Uridine + Ammonia (R01878, EC 3.5.4.5). Catalysed by cytidine deaminase: Asp14428_54670.
dUMP => dUDP. ATP + dUMP <=> ADP + dUDP (R02098, EC 2.7.4.9). Catalysed by dTMP kinase: Asp14428_31940, tmk.
dUMP => Deoxyuridine. dUMP + H2O <=> Deoxyuridine + Orthophosphate (R02102, EC 3.1.3.5). Catalysed by 5'-nucleotidase: Asp14428_37380; 5'-nucleotidase: Asp14428_23220; 5'/3'-nucleotidase: surE.
dCMP => Deoxycytidine. dCMP + H2O <=> Deoxycytidine + Orthophosphate (R01664, EC 3.1.3.5). Catalysed by 5'-nucleotidase: Asp14428_37380; 5'-nucleotidase: Asp14428_23220; 5'/3'-nucleotidase: surE.
dCMP <=> dCDP. ATP + dCMP <=> ADP + dCDP (R01665, EC 2.7.4.25). Catalysed by CMP/dCMP kinase: cmk.
Deoxycytidine => Deoxyuridine. Deoxycytidine + H2O <=> Deoxyuridine + Ammonia (R02485, EC 3.5.4.5). Catalysed by cytidine deaminase: Asp14428_54670.
dCTP => dUTP. dCTP + H2O <=> dUTP + Ammonia (R02325, EC 3.5.4.13). Catalysed by dCTP deaminase: dcd (Asp14428_46400).
dTMP => Thymidine. dTMP + H2O <=> Thymidine + Orthophosphate (R01569, EC 3.1.3.5). Catalysed by 5'-nucleotidase: Asp14428_37380; 5'-nucleotidase: Asp14428_23220; 5'/3'-nucleotidase: surE.
Thymidine <=> Thymine. Thymidine + Orthophosphate <=> Thymine + 2-Deoxy-D-ribose 1-phosphate (R01570, EC 2.4.2.4). Catalysed by thymidine phosphorylase: deoA (Asp14428_54680).
dTTP => dTMP. dTTP + H2O <=> dTMP + Diphosphate (R11323, EC 3.6.1.-). Catalysed by nucleoside triphosphate pyrophosphatase: Asp14428_55040.
Adenosine <=> AMP. ATP + Adenosine <=> ADP + AMP (R00185, EC 2.7.1.20). Catalysed by adenosine kinase: Asp14428_26450.
Xanthine => Xanthosine 5'-phosphate. Xanthosine 5'-phosphate + Diphosphate <=> Xanthine + 5-Phospho-alpha-D-ribose 1-diphosphate (R02142, EC 2.4.2.8). Catalysed by hypoxanthine phosphoribosyltransferase: hpt, Asp14428_79020.
Xanthosine 5'-phosphate => Xanthosine. Xanthosine 5'-phosphate + H2O <=> Xanthosine + Orthophosphate (R02719, EC 3.1.3.5). Catalysed by 5'-nucleotidase: Asp14428_37380; 5'-nucleotidase: Asp14428_23220; 5'/3'-nucleotidase: surE.
UTP => UMP. UTP + H2O <=> UMP + Diphosphate (R00662, EC 3.6.1.-). Catalysed by nucleoside triphosphate pyrophosphatase: Asp14428_55040.
CTP => CMP. CTP + H2O <=> CMP + Diphosphate (R00515, EC 3.6.1.-). Catalysed by nucleoside triphosphate pyrophosphatase: Asp14428_55040.
XTP => Xanthosine 5'-phosphate. XTP + H2O <=> Xanthosine 5'-phosphate + Diphosphate (R02720, EC 3.6.1.66). Catalysed by XTP/dITP diphosphohydrolase: Asp14428_34460.
dIDP <=> dITP. ATP + dIDP <=> ADP + dITP (R03530, EC 2.7.4.6). Catalysed by nucleoside-diphosphate kinase: ndkA.
dITP => 2'-Deoxyinosine 5'-phosphate. dITP + H2O <=> 2'-Deoxyinosine 5'-phosphate + Diphosphate (R03531, EC 3.6.1.66). Catalysed by XTP/dITP diphosphohydrolase: Asp14428_34460.
2'-Deoxyinosine 5'-phosphate => Deoxyinosine. 2'-Deoxyinosine 5'-phosphate + H2O <=> Deoxyinosine + Orthophosphate (R12958, EC 3.1.3.5). Catalysed by 5'-nucleotidase: Asp14428_37380; 5'-nucleotidase: Asp14428_23220; 5'/3'-nucleotidase: surE.
IDP <=> ITP. ATP + IDP <=> ADP + ITP (R00722, EC 2.7.4.6). Catalysed by nucleoside-diphosphate kinase: ndkA.
dAMP <=> dADP. ATP + dAMP <=> ADP + dADP (R01547, EC 2.7.4.3). Catalysed by adenylate kinase: adk_1, adk_2.
dAMP => Deoxyadenosine. dAMP + H2O <=> Deoxyadenosine + Orthophosphate (R02088, EC 3.1.3.5). Catalysed by 5'-nucleotidase: Asp14428_37380; 5'-nucleotidase: Asp14428_23220; 5'/3'-nucleotidase: surE.
Deoxyadenosine => Deoxyinosine. Deoxyadenosine + H2O <=> Deoxyinosine + Ammonia (R02556, EC 3.5.4.4). Catalysed by adenosine deaminase: Asp14428_54720.

## Modules complete in this genome
Adenine ribonucleotide biosynthesis, IMP => ADP,ATP (M00049)
Guanine ribonucleotide biosynthesis, IMP => GDP,GTP (M00050)
Pyrimidine ribonucleotide biosynthesis, UMP => UDP/UTP,CDP/CTP (M00052)
